Streptomycin biosynthesis in Neisseria cinerea
Subsystem of 483.52 (emmamglass/PATHGENN), a genome-scale metabolic model of Neisseria cinerea. It holds 6 reactions and 8 genes.
The model file names no subsystems; reactions are grouped by the subsystem or pathway that their identifiers have in BiGG, VMH, KEGG or MetaCyc, so a group may be only a fragment of its pathway.
Gene identifiers with a prefix, such as pkt:AT984_10380, appear to be sequence matches in KEGG and can belong to other species.

1. Hexokinase (rxn34232_c), EC 2.7.1.1, 2.7.1.2
   D-Glucose + ATP <=> D-glucose-6-phosphate + ADP + H+  (cytosol)
   Genes: pkt:AT984_10380 or ncz:NCTC10294_00839

2. Dttp:Alpha-D-Glucose-1-Phosphate Thymidylyltransferase (rxn33715_c), EC 2.7.7.24
   Glucose-1-phosphate + TTP <=> dTDPglucose + PPi  (cytosol)
   Genes: ncz:NCTC10294_01616

3. Dtdp-Glucose 4,6-Dehydratase (rxn33182_c), EC 4.2.1.46
   dTDPglucose => H2O + dTDP-4-oxo-6-deoxy-D-glucose  (cytosol)
   Genes: ncz:NCTC10294_01617

4. dTDP-4-dehydro-6-deoxy-D-glucose 3,5-epimerase (rxn02000_c), EC 5.1.3.13
   dTDP-4-oxo-6-deoxy-D-glucose <=> dTDP-4-oxo-L-rhamnose  (cytosol)
   Genes: ncz:NCTC10294_01615

5. Dtdp-4-Dehydrorhamnose Reductase (rxn32259_c), EC 1.1.1.133
   dTDP-4-oxo-L-rhamnose + NADPH + H+ <=> dTDP-rhamnose + NADP  (cytosol)
   Genes: ncz:NCTC10294_00396

6. Myo-Inositol-1(Or 4)-Monophosphatase (rxn28001_c), EC 3.1.3.25
   Inositol 3-phosphate + H2O => Phosphate + L-Inositol  (cytosol)
   Genes: ncz:NCTC10294_01783 or ncz:NCTC10294_00606

Genes: ncz:NCTC10294_00396, pkt:AT984_10380, ncz:NCTC10294_00839, ncz:NCTC10294_01616, ncz:NCTC10294_01783, ncz:NCTC10294_00606, ncz:NCTC10294_01615, ncz:NCTC10294_01617